One subsystem of 2015_07_15_model (marichards/methanococcus), a genome-scale metabolic model of an organism or community that the file does not name: 3 reactions and 2 genes.

1. ATP:acetate phosphotransferase, EC 2.7.2.1, 2.7.2.15
   ADP + Acetylphosphate -> H + Acetate + ATP  (cytosol)

2. Acetate:CoA ligase (AMP-forming), EC 6.2.1.1
   H + CoA + Acetate + ATP -> Acetyl-CoA + PPi + AMP  (cytosol)
   Genes: mmp0148

3. Acetate:CoA ligase (ADP-forming), EC 6.2.1.13
   CoA + Acetate + ATP -> Acetyl-CoA + Phosphate + ADP  (cytosol)
   Genes: mmp0253

Genes: mmp0148, mmp0253

Subsystem: Pyruvate Metabolism II: Acetyl-CoA, Acetogenesis from Pyruvate